KBase model GCF_000231405.2: Methane metabolism
Organism: Desulfitobacterium metallireducens DSM 15288
5 reactions and 8 genes.
The model file names no subsystems; reactions are grouped by the subsystem or pathway that their identifiers have in BiGG, VMH, KEGG or MetaCyc, so a group may be only a fragment of its pathway.

reaction | equation | compartment | EC | gene rule | PMID
rxn03126_c0: Coenzyme B:coenzyme M:methanophenazine oxidoreductase | H+ + CoM-S-S-CoB + Dihydromethanophenazine → CoM + HTP + Methanophenazine | cytosol | 1.8.98.1 | (DESME_RS05280 and DESME_RS05260) or DESME_RS05265 | -
rxn02480_c0: 5,10-Methenyltetrahydromethanopterin 10-hydrolase (decyclizing) | H2O + 5,10-Methenyltetrahydromethanopterin ⇌ H+ + 5-Formyl-H4MPT | cytosol | 3.5.4.27 | DESME_RS10455 | -
rxn00545_c0: ATP:D-fructose-6-phosphate 1-phosphotransferase | ATP + D-fructose-6-phosphate ⇌ ADP + H+ + D-fructose-1,6-bisphosphate | cytosol | 2.7.1.11 | DESME_RS04355 and DESME_RS06255 | -
rxn00549_c0: D-Fructose-1,6-bisphosphate 1-phosphohydrolase | H2O + D-fructose-1,6-bisphosphate → Phosphate + D-fructose-6-phosphate | cytosol | 3.1.3.11 | DESME_RS14945 | -
rxn00786_c0: D-fructose-1,6-bisphosphate D-glyceraldehyde-3-phosphate-lyase (glycerone-phosphate-forming) | D-fructose-1,6-bisphosphate ⇌ Glycerone-phosphate + Glyceraldehyde3-phosphate | cytosol | 4.1.2.13 | DESME_RS14955 | -